E. coli iJR904 (bioasp/meneco-pp): Murein Recycling
Organism: an organism or community that the file does not name
28 reactions.
The model file names no subsystems; reactions are grouped by the subsystem or pathway that their identifiers have in BiGG, VMH, KEGG or MetaCyc, so a group may be only a fragment of its pathway.

1. D-alanine-D-alanine dipeptidase, EC 3.4.13.22
   D-Alanyl-D-alanine + H2O => 2 ala-D  (cytosol)

2. L-alanyl-gamma-L-glutamate peptidase, EC 3.4.13.18
   L-alanine-L-glutamate + H2O => glu-L + ala-L  (cytosol)

3. Murein D,D-endopeptidase (murein3px4p) (periplasm)
   H2O + Two disacharide linked murein units, tripeptide crosslinked tetrapeptide (A2pm->D-ala) (middle of chain) => Two linked disacharide tetrapeptide and tripeptide murein units (uncrosslinked, middle of chain)  (periplasm)

4. Murein D,D-endopeptidase (murein5px4p) (periplasm)
   H2O + Two disacharide linked murein units, pentapeptide crosslinked tetrapeptide (A2pm->D-ala) (middle of chain) => Two linked disacharide pentapeptide and tetrapeptide murein units (uncrosslinked, middle of chain)  (periplasm)

5. Murein D,D-endopeptidase (murein4px4px4p) (periplasm)
   H2O + Three disacharide linked murein units (tetrapeptide crosslinked tetrapeptide (A2pm->D-ala) & tetrapeptide corsslinked tetrapeptide (A2pm->D-ala)) (middle of chain) => Three disacharide linked murein units (tetrapeptide crosslinked tetrapeptide (A2pm->D-ala), one uncrosslinked tetrapaptide) (middle of chain)  (periplasm)

6. Murein lytic transglycosylase (murein4px4p4p) (periplasm)
   Three disacharide linked murein units (tetrapeptide crosslinked tetrapeptide (A2pm->D-ala), one uncrosslinked tetrapaptide) (middle of chain) => N-Acetyl-D-glucosamine(anhydrous)N-Acetylmuramyl-tetrapeptide + Two disacharide linked murein units, tetrapeptide corsslinked tetrapeptide (A2pm->D-ala) (middle of chain)  (periplasm)

7. N-Acetyl-D-glucosamine(anhydrous)N-Acetylmuramyl-tetrapeptide amidase (periplasm)
   N-Acetyl-D-glucosamine(anhydrous)N-Acetylmuramyl-tetrapeptide + H2O => L-alanine-D-glutamate-meso-2,6-diaminoheptanedioate-D-alanine + N-Acetyl-D-glucosamine(anhydrous)N-Acetylmuramic acid  (periplasm)

8. Tetrapeptide L,D-carboxypeptidase (periplasm)
   L-alanine-D-glutamate-meso-2,6-diaminoheptanedioate-D-alanine + H2O => L-alanine-D-glutamate-meso-2,6-diaminoheptanedioate + ala-D  (periplasm)

9. Tetrapeptide (LalaDgluMdapDala) transport via ABC system (periplasm)
   L-alanine-D-glutamate-meso-2,6-diaminoheptanedioate-D-alanine [periplasm] + ATP C10H12N5O13P3 [cytosol] + H2O [cytosol] => ADP C10H12N5O10P2 [cytosol] + L-alanine-D-glutamate-meso-2,6-diaminoheptanedioate-D-alanine [cytosol] + H+ [cytosol] + Phosphate [cytosol]

10. UDP-N-acetylmuramate:L-alanyl-gamma-D-glutamyl-meso-diaminopimelate-D-alanine ligase
   L-alanine-D-glutamate-meso-2,6-diaminoheptanedioate-D-alanine + ATP C10H12N5O13P3 + UDP-N-acetylmuramate => ADP C10H12N5O10P2 + H+ + Phosphate + UDP-N-acetylmuramoyl-L-alanyl-D-gamma-glutamyl-meso-2,6-diaminopimelate-D-alanine  (cytosol)

11. UDP-N-acetylmuramoyl-L-alanyl-D-gamma-glutamyl-meso-2,6-diaminopimelate-D-alanine L,D-carboxypeptidase
   H2O + UDP-N-acetylmuramoyl-L-alanyl-D-gamma-glutamyl-meso-2,6-diaminopimelate-D-alanine => UDP-N-acetylmuramoyl-L-alanyl-D-gamma-glutamyl-meso-2,6-diaminopimelate + ala-D  (cytosol)

12. GlcNAc-anhMurNAc transport in via proton symport (periplasm)
   N-Acetyl-D-glucosamine(anhydrous)N-Acetylmuramic acid [periplasm] + H+ [periplasm] => H+ [cytosol] + N-Acetyl-D-glucosamine(anhydrous)N-Acetylmuramic acid [cytosol]

13. N-Acetyl-D-glucosamine(anhydrous)N-Acetylmuramyl-tetrapeptide L,D-carboxypeptidase (periplasmic)
   N-Acetyl-D-glucosamine(anhydrous)N-Acetylmuramyl-tetrapeptide + H2O => N-Acetyl-D-glucosamine(anhydrous)N-Acetylmuramyl-tripeptide + ala-D  (periplasm)

14. GlcNAc-anhMurNAc tripeptide transport in via proton symport (periplasm)
   N-Acetyl-D-glucosamine(anhydrous)N-Acetylmuramyl-tripeptide [periplasm] + H+ [periplasm] => N-Acetyl-D-glucosamine(anhydrous)N-Acetylmuramyl-tripeptide [cytosol] + H+ [cytosol]

15. N-Acetyl-D-glucosamine(anhydrous)N-Acetylmuramyl-tripeptide amidase
   N-Acetyl-D-glucosamine(anhydrous)N-Acetylmuramyl-tripeptide + H2O => L-alanine-D-glutamate-meso-2,6-diaminoheptanedioate + N-Acetyl-D-glucosamine(anhydrous)N-Acetylmuramic acid  (cytosol)

16. L-alanyl-gamma-D-glutamyl-meso-diaminopimelate hydrolase
   L-alanine-D-glutamate-meso-2,6-diaminoheptanedioate + H2O => L-alanine-D-glutamate + Meso-2,6-Diaminoheptanedioate  (cytosol)

17. UDP-N-acetylmuramate:L-alanyl-gamma-D-glutamyl-meso-diaminopimelate ligase
   L-alanine-D-glutamate-meso-2,6-diaminoheptanedioate + ATP C10H12N5O13P3 + UDP-N-acetylmuramate => ADP C10H12N5O10P2 + H+ + UDP-N-acetylmuramoyl-L-alanyl-D-gamma-glutamyl-meso-2,6-diaminopimelate + Phosphate  (cytosol)

18. N-Acetyl-D-glucosamine(anhydrous)N-Acetylmuramyl-tripeptide beta -1,4-N-acetylglucosaminidase
   N-Acetyl-D-glucosamine(anhydrous)N-Acetylmuramyl-tripeptide + H2O => 1,6-anhydrous-N-Acetylmuramyl-tripeptide + N-Acetyl-D-glucosamine  (cytosol)

19. N-acetylglucosamine kinase, EC 2.7.1.59
   N-Acetyl-D-glucosamine + ATP C10H12N5O13P3 => ADP C10H12N5O10P2 + H+ + N-Acetyl-D-glucosamine 6-phosphate  (cytosol)

20. Anhydrous-N-Acetylmuramyl-tripeptide amidase
   1,6-anhydrous-N-Acetylmuramyl-tripeptide + H2O => L-alanine-D-glutamate-meso-2,6-diaminoheptanedioate + 1,6-anhydrous-N-Acetylmuramate  (cytosol)

21. 1,6-anhydrous-N-Acetylmuramate kinase
   1,6-anhydrous-N-Acetylmuramate + ATP C10H12N5O13P3 + H2O => ADP C10H12N5O10P2 + H+ + N-acetylmuramate 6-phosphate  (cytosol)

22. GlcNAc-anhMurNAc tetrapeptide transport in via proton symport (periplasm)
   N-Acetyl-D-glucosamine(anhydrous)N-Acetylmuramyl-tetrapeptide [periplasm] + H+ [periplasm] => H+ [cytosol] + N-Acetyl-D-glucosamine(anhydrous)N-Acetylmuramyl-tetrapeptide [cytosol]

23. N-Acetyl-D-glucosamine(anhydrous)N-Acetylmuramyl-tetrapeptide L,D-carboxypeptidase
   N-Acetyl-D-glucosamine(anhydrous)N-Acetylmuramyl-tetrapeptide + H2O => N-Acetyl-D-glucosamine(anhydrous)N-Acetylmuramyl-tripeptide + ala-D  (cytosol)

24. N-Acetyl-D-glucosamine(anhydrous)N-Acetylmuramyl-tetrapeptide beta -1,4-N-acetylglucosaminidase
   N-Acetyl-D-glucosamine(anhydrous)N-Acetylmuramyl-tetrapeptide + H2O => N-Acetyl-D-glucosamine + 1,6-anhydrous-N-Acetylmuramyl-tetrapeptide  (cytosol)

25. Anhydrous-N-Acetylmuramyl-tetrapeptide L,D-carboxypeptidase
   1,6-anhydrous-N-Acetylmuramyl-tetrapeptide + H2O => 1,6-anhydrous-N-Acetylmuramyl-tripeptide + ala-D  (cytosol)

26. Murein D,D-endopeptidase (murein4px4p) (periplasm)
   H2O + Two disacharide linked murein units, tetrapeptide corsslinked tetrapeptide (A2pm->D-ala) (middle of chain) => Two linked disacharide tetrapeptide murein units (uncrosslinked, middle of chain)  (periplasm)

27. Murein lytic transglycosylase (murein4p4p) (periplasm)
   Two linked disacharide tetrapeptide murein units (uncrosslinked, middle of chain) => 2 N-Acetyl-D-glucosamine(anhydrous)N-Acetylmuramyl-tetrapeptide  (periplasm)

28. Murein lytic transglycosylase (murein3p3p) (periplasm)
   Two linked disacharide tripeptide murein units (uncrosslinked, middle of chain) => 2 N-Acetyl-D-glucosamine(anhydrous)N-Acetylmuramyl-tripeptide  (periplasm)